AGORA 1.03 Actinomyces cardiffensis F0333: Terpenoid backbone biosynthesis
Organism: Actinomyces cardiffensis F0333
13 reactions and 7 genes.

1. 1-deoxy-D-xylulose 5-phosphate synthase (DXPS), EC 2.2.1.7
   Glyceraldehyde 3-phosphate + H+ + pyruvate → CO2 + 1-deoxy-D-xylulose 5-phosphate  (cytosol)
   Genes: 888050.3.peg.1459

2. 1-deoxy-D-xylulose reductoisomerase, reversible (DXPRIr)
   1-deoxy-D-xylulose 5-phosphate + H+ + NADPH ⇌ 2-C-methyl-D-erythritol 4-phosphate + NADP+  (cytosol)
   Genes: g.32379.CDS.1854

3. 2-C-methyl-D-erythritol 4-phosphate cytidylyltransferase (MEPCT), EC 2.7.7.60
   2-C-methyl-D-erythritol 4-phosphate + CTP + H+ → 4-(cytidine 5-diphospho)-2-C-methyl-D-erythritol + Diphosphate  (cytosol)
   Genes: g.32379.CDS.1603

4. 4-(cytidine 5-diphospho)-2-C-methyl-D-erythritol kinase (CDPMEK), EC 2.7.1.148
   4-(cytidine 5-diphospho)-2-C-methyl-D-erythritol + ATP → 2-phospho-4-(cytidine 5-diphospho)-2-C-methyl-D-erythritol + ADP + H+  (cytosol)
   Genes: g.32379.CDS.1221

5. 2-C-methyl-D-erythritol 2,4-cyclodiphosphate synthase (MECDPS), EC 4.6.1.12
   2-phospho-4-(cytidine 5-diphospho)-2-C-methyl-D-erythritol → 2-C-methyl-D-erythritol 2,4-cyclodiphosphate + CMP  (cytosol)
   Genes: g.32379.CDS.1421

6. 2C-methyl-D-erythritol 2,4 cyclodiphosphate dehydratase (MECDPDH2)
   2-C-methyl-D-erythritol 2,4-cyclodiphosphate + NADH → 1-hydroxy-2-methyl-2-(E)-butenyl 4-diphosphate + H2O + NAD+  (cytosol)
   Genes: g.32379.CDS.1613

7. 1-hydroxy-2-methyl-2-(E)-butenyl 4-diphosphate reductase (dmpp) (DMPPS), EC 1.17.1.2
   1-hydroxy-2-methyl-2-(E)-butenyl 4-diphosphate + H+ + NADH → Dimethylallyl diphosphate + H2O + NAD+  (cytosol)
   Genes: g.32379.CDS.637

8. 4-hydroxy-3-methylbut-2-enyl diphosphate reductase (NADP), reversible (DMPPS2r)
   1-hydroxy-2-methyl-2-(E)-butenyl 4-diphosphate + H+ + NADPH ⇌ Dimethylallyl diphosphate + H2O + NADP+  (cytosol)
   Genes: g.32379.CDS.637

9. 1-hydroxy-2-methyl-2-(E)-butenyl 4-diphosphate reductase (ipdp) (IPDPS), EC 1.17.1.2
   1-hydroxy-2-methyl-2-(E)-butenyl 4-diphosphate + H+ + NADH → H2O + Isopentenyl diphosphate + NAD+  (cytosol)
   Genes: g.32379.CDS.637

10. all-trans-Heptaprenyltransferase (HETT)
   all-trans-Heptaprenyl diphosphate + Isopentenyl diphosphate → all-trans-Octaprenyl diphosphate + Diphosphate  (cytosol)
   Genes: unknown gene

11. trans-hexaprenyltranstransferase (HEXTT), EC 2.5.1.-
   all-trans-Hexaprenyl diphosphate + Isopentenyl diphosphate → all-trans-Heptaprenyl diphosphate + Diphosphate  (cytosol)
   Genes: unknown gene

12. Hexaprenyl-pyrophosphate-synthase (IPFPHS)
   Farnesyl diphosphate + 3 Isopentenyl diphosphate → all-trans-Hexaprenyl diphosphate + 3 Diphosphate  (cytosol)
   Genes: unknown gene

13. isopentenyl-diphosphateNAD(P)+ oxidoreductase (IPDPS2)
   1-hydroxy-2-methyl-2-(E)-butenyl 4-diphosphate + H+ + NADPH → H2O + Isopentenyl diphosphate + NADP+  (cytosol)
   Genes: g.32379.CDS.637